ML_bin_5_pep (JianfengLiu1/Biohydrogen_GEMs_iMeta): Butanoate metabolism
Organism: an organism or community that the file does not name
10 reactions and 5 genes.
The model file names no subsystems; reactions are grouped by the subsystem or pathway that their identifiers have in BiGG, VMH, KEGG or MetaCyc, so a group may be only a fragment of its pathway.

1. AAAN
   Acetaldehyde + Acetyl-CoA + H+ + NADH ⇌ S-acetoin + CoA + NAD+  (cytosol)
   Genes: ML_bin_5_GM000630

2. ACTD_1
   Diacetyl + NADH + H+ → R Acetoin + NAD+  (cytosol)
   Genes: ML_bin_5_GM002162

3. Alcohol dehydrogenase (butanol) NADP depnedent, EC 1.1.1.-, 1.1.1.1, 1.1.1.188, 1.1.1.2, 1.1.1.21
   Butanol + NADP+ → Butanal + H+ + NADPH  (cytosol)
   KEGG R03545; MetaNetX MNXR95729

4. Butanol synthase, EC 1.1.1.-
   Butanal + H+ + NADH ⇌ 1-Butanol + NAD+  (cytosol)
   Genes: ML_bin_5_GM000376 or ML_bin_5_GM000567
   Rhea 33199, 33200; KEGG R03544; MetaNetX MNXR95728

5. Butanol synthase (NADPH), EC 1.1.1.-, 1.1.1.1, 1.1.1.188, 1.1.1.2, 1.1.1.21
   Butanal + H+ + NADPH → 1-Butanol + NADP+  (cytosol)
   Genes: ML_bin_5_GM000567
   KEGG R03545; MetaNetX MNXR95729

6. HCO3 equilibration reaction, EC 4.2.1.1
   CO2 + H2O ⇌ H+ + Bicarbonate  (cytosol)
   Genes: none (spontaneous)
   Rhea 10748, 10749; KEGG R00132, R10092; MetaNetX MNXR100482

7. SAOR
   Diacetyl + NADH + H+ → S-acetoin + NAD+  (cytosol)
   Genes: ML_bin_5_GM002162

8. T2ECR
   Crotonoyl-CoA + H+ + NADPH → Butanoyl-CoA + NADP+  (cytosol)
   Genes: ML_bin_5_GM000548

9. BNOCA
   Butanoyl-CoA + H+ + NADPH → Butanal + CoA + NADP+  (cytosol)
   Genes: ML_bin_5_GM000567

10. Butyryl-coA reductase (NADH), EC 1.2.1.10, 1.2.1.57, 1.2.1.87
   Butanoyl-CoA + H+ + NADH → Butanal + CoA + NAD+  (cytosol)
   Genes: ML_bin_5_GM000567
   Rhea 22968, 22969; KEGG R01172; MetaNetX MNXR96320